filtered-Reactions.tbl (DriesClose/Validation-PaRMMoSaHN): detoxification of reactive carbonyls in chloroplasts
Organism: an organism or community that the file does not name
4 reactions and 1 gene.

1. Ethanol:NADP+ oxidoreductase, EC 1.1.1.2
   NADP + Ethanol <-> H+ + NADPH + Acetaldehyde  (cytosol)
   Genes: KMAKEL_02950

2. Glycerol:NADP+ oxidoreductase, EC 1.1.1.2
   NADP + Glycerol <-> H+ + NADPH + D-Glyceraldehyde  (cytosol)
   Genes: KMAKEL_02950

3. indole-3-ethanol:NADP+ oxidoreductase, EC 1.1.1.2
   NADP + Tryptophol <-> H+ + NADPH + Indoleacetaldehyde  (cytosol)
   Genes: KMAKEL_02950

4. 6-Hydroxyhexanoate:NADP+ oxidoreductase, EC 1.1.1.2
   NADP + 6-Hydroxyhexanoate <-> H+ + NADPH + 6-Oxohexanoate  (cytosol)
   Genes: KMAKEL_02950